SRR9274623.asm1 (Gibbons-Lab/2021_microbiome_course_data): Exchange and demand reactions
Organism: an organism or community that the file does not name
212 reactions.

Boundary reactions, cytosol, leaves the system: Lipoate (protein bound).
Boundary reactions, extracellular space, both ways: (R)-Propane-1,2-diol; (S)-Propane-1,2-diol; 1,4-alpha-D-glucan; 2,5-diketo-D-gluconate; N 2 methyl 3 5 dinitrophenyl 4 methyl 3 5 dinitroaniline; 2 methylpropanoic acid; N N bis 3 5 dinitrotolyl amine; 3 AMP; 3 CMP; Guanosine 3 phosphate; 3 methylbutanoic acid; 3 UMP; 4-Aminobutanoate; 4-Amino-5-hydroxymethyl-2-methylpyrimidine; 4-Hydroxy-benzyl alcohol; Trans 4 Hydroxy L proline; 5-Dehydro-D-gluconate; 5-Methylthio-D-ribose; 3 Hydroxy 4Z decenic acid; D-Arabitol; L Arabinitol; L Arabinitol; Acetoacetate; Acetaldehyde; N-Acetyl-D-glucosamine; N-Acetyl-D-mannosamine; N-Acetylneuraminate; R Acetoin; Adenine; 2-Oxoglutarate; Beta-Alanine; Ala L asp L; Ala L glu L; D-Alanine; L-Alanine; AMP; N-Acetyl-D-glucosamine(anhydrous)N-Acetylmuramic acid; L-Arabinose; Arbutin; L-Arginine; L-Asparagine; D-Aspartate; L-Aspartate; Biotin; Benzoate; Benzyl alcohol; Calcium; L-Carnosine; Cellobiose; Cys Gly; Choline; Citrate; Chloride; CMP; CO2; Carbon monoxide; Co2+; Copper; L-Cysteine; Deoxycytidine; Dextrin; 4,5-dihydroxy-2,3-pentanedione; Deoxyribose; Enterochelin; Ethanolamine; Fe2+; Iron (Fe3+); Ferrypyoverdine P putida KT2440 specific; Fe-enterobactin; Folate; D-Fructose; L-fuculose; Sn-Glycero-3-phosphocholine; Sn-Glycero-3-phosphoethanolamine; Glycerophosphoglycerol; Glycerophosphoserine; Beta D-Galactose; D-Galactose; Galactomannan(n=4 repeat units mannose, alpha-1,4 man); Galactomannan(n=6 repeat units mannose, alpha-1,4 man); D-Glucosamine; Glycolaldehyde; D-Glucose; Alpha D-glucose; D Gluconate; D-Gluconate; D-Glucarate; L-Glutamine; L-Glutamate; Beta-1,3/1,4-glucan (Barley, n=4, Glc beta1->3,4 Glc); Beta-1,3/1,4-glucan (Barley, n=6, Glc beta1->3,4 Glc); Glutarate; Gly asn L; Gly asp L; Glycine; Gly glu L; Gly pro L C7H12N2O3; D-Glyceraldehyde; Glycerol 2-phosphate; Glycerol 3-phosphate; Glycerol; Glycolate; GMP; Reduced glutathione; Guanine; H2O; Hydrogen sulfide; H+; L-Histidine; Hydroquinone; Hypoxanthine; Isobutanol; L-Idonate; L-Isoleucine; Myo-Inositol; Iron bound extracellular staphyloferrin A; Iron bound extracellular staphyloferrin B; Potassium; Lactose; L-Leucine; Lipoate; Laminaribiose; L-Lysine; D-Malate; Maltose; Maltoheptaose; Maltohexaose; Maltotriose; Maltotetraose; D-Mannose; Melibiose; Methanol; Met L ala L C8H16N2O3S; D-Methionine; L-Methionine; L methionine R oxide; L Methionine S oxide; Magnesium; S-Methyl-L-methionine; Manganese; D-Mannitol; Molybdate; Methanesulfonate; Nicotinate; Ammonium; Nitrite; Nitrate; O2; Octadecenoate (n-C18:1); Ornithine.
Boundary reactions, extracellular space, both ways: Oxalate; Phenylacetaldehyde; Phenethylamine; L-Phenylalanine; Phosphate; Propionate (n-C3:0); Propanoyl phosphate; Diphosphate; Phosphonate; L-Proline; Proline-histidine-glutamine tripeptide; O-Phospho-L-serine; Putrescine; Pyoverdine P putida specific; Alpha-D-Ribose 5-phosphate; Raffinose; Ribitol; D-Ribose; Riboflavin C17H20N4O6; L-Rhamnose; Sulfur; Salmochelin-S4; Salmochelin-S4-Fe-III; D-Sorbitol; D-Serine; L-Serine; Serine-glutamine-glycine tripeptide; Shikimate; Sulfite; Sulfate; Spermidine; Starch; Staphyloferrin A; Staphyloferrin B; Succinate; Sucrose; L-tartrate; Tetrathionate; Thiamin; L-Threonine; L-Threonine O-3-phosphate; 2 4 6 Trinitrotoluene; Trehalose; L-Tryptophan; Thiosulfate; Trithionate; L-Tyrosine; Undecaprenyl diphosphate; Undecaprenyl phosphate; UDPglucose; Uracil; Urate; Urea; Uridine; L-Valine; Xanthine; Xylotriose; D-Xylose; Xylan (4 backbone units, 1 glcur side chain); Xylobiose; Zinc.